carveme_com (YunliEricHsieh/IMIC): Reactions with no subsystem (part 52 of 64)
Organism: an organism or community that the file does not name
20797 reactions and 10497 genes.

reaction | equation | compartment | EC | gene rule | PMID
MNXR188529_c5 | H2O + MNXM1104823 → MNXM9 + MNXM1103104 | cytosol_5 | - | HLX47_RS03095 | -
MNXR190906_c5 | MNXM1103104 + MNXM344 → MNXM1 + MNXM436 + MNXM1104823 | cytosol_5 | - | HLX47_RS02395 or HLX47_RS07045 | -
MNXR188974_c5 | MNXM3 + MNXM1104823 → MNXM40333 + MNXM1102128 | cytosol_5 | - | HLX47_RS09685 | -
MNXR188501_c5 | MNXM3 + MNXM1102128 → MNXM40333 + MNXM1101474 | cytosol_5 | - | - | -
MNXR144933_c5 | MNXM1 + MNXM1101474 + MNXM1106067 → MNXM11 + MNXM1104754 | cytosol_5 | - | HLX47_RS00360 | -
MNXR152254_c5_r | MNXM1104754 → MNXM1104702 | cytosol_5 | - | HLX47_RS05385 | -
MNXR152254_c5 | MNXM1104702 → MNXM1104754 | cytosol_5 | - | HLX47_RS07095 | -
MNXR152165_c5 | MNXM1 + MNXM1106065 + MNXM1101474 → MNXM11 + MNXM1104702 | cytosol_5 | - | HLX47_RS12220 or HLX47_RS13245 | -
MNXR189586_c5 | MNXM1104899 + MNXM1101474 → MNXM1 + MNXM1104391 + MNXM1102128 | cytosol_5 | - | HLX47_RS04190 | -
MNXR146332_c5 | MNXM741334 + MNXM1102128 → H2O + MNXM729076 + MNXM572 | cytosol_5 | - | HLX47_RS01265 | -
MNXR101938_c5 | MNXM3 + MNXM572 → MNXM40333 + MNXM452 | cytosol_5 | - | HLX47_RS05990 | -
MNXR159747_c5 | MNXM40333 + MNXM1093418 → MNXM1 + MNXM9 + MNXM728294 + MNXM10 | cytosol_5 | - | HLX47_RS06710 | -
MNXR153584_c5 | MNXM1 + MNXM10 + MNXM270 → MNXM8 + MNXM727501 | cytosol_5 | - | HLX47_RS02590 and HLX47_RS02580 | -
MNXR99545_c5 | MNXM727501 + 2 MNXM730707 → 2 MNXM1 + MNXM270 + 2 MNXM726711 + 2 MNXM883 | cytosol_5 | - | HLX47_RS05720 or HLX47_RS10715 | -
MNXR95768_c5 | 2 MNXM1 + 2 H2O + MNXM584 → 2 MNXM729302 + MNXM13 + MNXM733673 | cytosol_5 | - | HLX47_RS08120 | -
MNXR125761_c5_r | MNXM13 + MNXM473 → MNXM1 + MNXM730221 | cytosol_5 | - | - | -
MNXR154589_c5 | 2 MNXM1 + H2O + MNXM584 → MNXM729302 + MNXM13 + MNXM1094428 | cytosol_5 | - | HLX47_RS06445 | -
MNXR163211_c5 | H2O + MNXM1094428 → MNXM729302 + MNXM733673 | cytosol_5 | - | HLX47_RS03515 | -
MNXR152986_c5 | MNXM729302 + MNXM337 → MNXM1 + H2O + MNXM23 + MNXM188 | cytosol_5 | - | HLX47_RS05375 | -
MNXR95786_c5 | 3 MNXM1 + H2O + MNXM1122 → 2 MNXM729302 + 2 MNXM13 | cytosol_5 | - | - | -
MNXR100024_c5 | MNXM741173 + MNXM729302 + MNXM3 → MNXM1 + MNXM9 + MNXM40333 + MNXM37 | cytosol_5 | - | HLX47_RS05010 | -
MNXR95788_c5 | MNXM1 + MNXM738702 + MNXM310 → MNXM5 + MNXM1744 | cytosol_5 | - | HLX47_RS12355 | -
MNXR95530_c5 | MNXM9 + MNXM5 + MNXM1062 → MNXM1 + MNXM738702 + MNXM1384 | cytosol_5 | - | HLX47_RS05455 or HLX47_RS10240 | -
MNXR95530_c5_r | MNXM1 + MNXM738702 + MNXM1384 → MNXM9 + MNXM5 + MNXM1062 | cytosol_5 | - | - | -
MNXR95388_c5_r | MNXM741173 + MNXM1062 → MNXM20 + MNXM817 | cytosol_5 | - | HLX47_RS05700 | -
MNXR95862_c5 | MNXM144 + MNXM20 → MNXM741173 + MNXM244 | cytosol_5 | - | HLX47_RS10400 | -
MNXR110693_c5 | MNXM1 + MNXM244 → MNXM13 + MNXM75 | cytosol_5 | - | - | -
MNXR95749_c5 | H2O + MNXM8 + MNXM75 → 2 MNXM1 + MNXM10 + MNXM26 | cytosol_5 | - | (HLX47_RS00675 and HLX47_RS00680) or (HLX47_RS00675 and HLX47_RS03215) or (HLX47_RS00680 and HLX47_RS03210) or (HLX47_RS03215 and HLX47_RS03210) | -
MNXR192657_c5 | MNXM1 + MNXM10 + MNXM1105927 → MNXM8 + MNXM1107623 | cytosol_5 | - | HLX47_RS00750 and HLX47_RS10145 and HLX47_RS10150 | -
MNXR159783_c5 | MNXM735438 + MNXM1107623 + MNXM218 → 6 MNXM1 + MNXM75 + MNXM1105927 + MNXM107 | cytosol_5 | - | HLX47_RS11680 | -
MNXR145811_c5 | 5 MNXM1 + 3 MNXM10 + MNXM107 → 2 H2O + MNXM729302 + 3 MNXM8 | cytosol_5 | - | - | -
MNXR188147_c5 | MNXM729302 + MNXM3 + MNXM1104385 → 2 MNXM1 + MNXM11 + MNXM728294 + MNXM1101285 | cytosol_5 | - | HLX47_RS05345 or HLX47_RS09965 or HLX47_RS10700 or HLX47_RS11100 | -
MNXR188119_c5 | MNXM3 + MNXM1101285 → MNXM40333 + MNXM1103285 | cytosol_5 | - | HLX47_RS00770 | -
MNXR190718_c5 | MNXM3 + MNXM1103285 → MNXM40333 + MNXM1103553 | cytosol_5 | - | HLX47_RS02575 | -
MNXR190581_c5 | MNXM728294 + MNXM1103553 → MNXM40333 + MNXM1103285 | cytosol_5 | - | HLX47_RS03350 or HLX47_RS08850 | -
MNXR162299_c5 | 47 MNXM1103285 + MNXM1094021 → MNXM332 + 47 MNXM1103553 | cytosol_5 | - | HLX47_RS12245 | -
MNXR192666_c5 | MNXM1108206 + MNXM1103553 + MNXM1101868 → 2 MNXM1 + MNXM9 + MNXM1103285 + MNXM1103622 | cytosol_5 | - | HLX47_RS08120 | -
MNXR146320_c5 | MNXM741334 + MNXM1103285 → H2O + MNXM729076 + MNXM436 | cytosol_5 | - | HLX47_RS04600 or HLX47_RS04380 | -
MNXR96118_c5 | MNXM3 + MNXM436 → MNXM40333 + MNXM344 | cytosol_5 | - | HLX47_RS03970 | -
MNXR190904_c5 | MNXM1104207 + MNXM344 → MNXM1 + MNXM1103302 + MNXM436 | cytosol_5 | - | HLX47_RS03805 | -
MNXR190904_c5_r | MNXM1 + MNXM1103302 + MNXM436 → MNXM1104207 + MNXM344 | cytosol_5 | - | - | -
MNXR190858_c5 | H2O + MNXM1104207 → MNXM1108051 + MNXM761 | cytosol_5 | - | - | -
MNXR155392_c5 | MNXM1 + H2O + MNXM761 → MNXM729302 + MNXM158 | cytosol_5 | - | HLX47_RS06320 | -
MNXR188712_c5 | MNXM1104056 + MNXM158 → H2O + MNXM2276 | cytosol_5 | - | HLX47_RS12130 | -
MNXR188980_c5 | MNXM1104453 + MNXM158 → MNXM11 + MNXM1104823 | cytosol_5 | - | HLX47_RS10265 | -
MNXR97814_c5_r | MNXM1 + MNXM738702 + MNXM158 → MNXM5 + MNXM506 | cytosol_5 | - | HLX47_RS12200 | -
MNXR97432_c5 | H2O + MNXM506 → MNXM1 + MNXM802 | cytosol_5 | - | HLX47_RS01785 | -
MNXR190672_c5 | MNXM1 + MNXM1102072 + MNXM2178 → MNXM1102167 + MNXM223 | cytosol_5 | - | HLX47_RS02845 | -
MNXR152915_c5 | H2O + MNXM1102167 → MNXM168 + MNXM731817 | cytosol_5 | - | HLX47_RS02335 and HLX47_RS02330 | -
MNXR133777_c5_r | MNXM168 + MNXM1103205 → MNXM9 + MNXM1105760 | cytosol_5 | - | - | -
MNXR190591_c5 | H2O + MNXM1105760 → MNXM168 + MNXM1108051 | cytosol_5 | - | - | -
MNXR146171_c5_r | MNXM168 + MNXM1108138 → MNXM9 + MNXM625 | cytosol_5 | - | - | -
MNXR97076_c5 | MNXM1 + H2O + MNXM625 → MNXM729302 + MNXM935 | cytosol_5 | - | - | -
MNXR144972_c5_r | MNXM1 + MNXM729302 + MNXM10 + MNXM20 → H2O + MNXM741173 + MNXM8 | cytosol_5 | - | HLX47_RS02845 | -
MNXR190531_c5 | MNXM741173 + MNXM1104266 → MNXM1 + MNXM727276 + MNXM730 | cytosol_5 | - | HLX47_RS13795 | -
MNXR137141_c5 | MNXM1 + H2O + MNXM8868 → MNXM1105732 + MNXM738804 | cytosol_5 | - | HLX47_RS02845 | -
MNXR95618_c5 | MNXM1105732 + MNXM69 → MNXM23 + MNXM29 | cytosol_5 | - | HLX47_RS10235 and HLX47_RS10240 | -
MNXR190694_c5 | MNXM23 + MNXM1705 → MNXM1103847 + MNXM256 | cytosol_5 | - | HLX47_RS07335 | -
MNXR154210_c5 | MNXM1103847 + MNXM256 → MNXM23 + MNXM148281 | cytosol_5 | - | - | -
MNXR154211_c5 | MNXM1024 + MNXM148281 → MNXM256 + MNXM730606 | cytosol_5 | - | HLX47_RS04105 | -
MNXR102244_c5 | MNXM1 + MNXM20 + MNXM256 → MNXM13 + MNXM92663 | cytosol_5 | - | HLX47_RS01510 or HLX47_RS11450 | -
MNXR151561_c5 | MNXM799 + MNXM92663 → MNXM23 + MNXM256 + MNXM727527 | cytosol_5 | - | HLX47_RS05875 | -
MNXR95497_c5 | MNXM23 + MNXM1692 → MNXM1 + MNXM1105732 + MNXM803 | cytosol_5 | - | - | -
MNXR154530_c5 | H2O + MNXM1105732 + MNXM8 → MNXM1 + MNXM23 + MNXM729302 + MNXM10 | cytosol_5 | - | HLX47_RS11240 | -
MNXR99876_c5 | MNXM77 + MNXM1 + MNXM10 → MNXM8 + MNXM66 | cytosol_5 | - | HLX47_RS02720 | -
MNXR99854_c5 | MNXM726234 + MNXM66 → MNXM740692 + MNXM1103432 | cytosol_5 | - | HLX47_RS12810 or (HLX47_RS12820 and HLX47_RS12810) | -
MNXR95558_c5 | MNXM726234 + MNXM1103432 → MNXM740692 + MNXM90509 | cytosol_5 | - | HLX47_RS01940 | -
MNXR95141_c5 | MNXM3 + MNXM740692 + MNXM1107981 → MNXM11 + MNXM728294 + MNXM162426 | cytosol_5 | - | HLX47_RS05535 or HLX47_RS06380 | -
MNXR95560_c5 | MNXM162426 + MNXM91053 → MNXM740692 + MNXM90512 | cytosol_5 | - | HLX47_RS10195 | -
MNXR95143_c5 | MNXM3 + MNXM740692 + MNXM1107900 → MNXM11 + MNXM728294 + MNXM89949 | cytosol_5 | - | - | -
MNXR95450_c5 | MNXM728294 + MNXM3 → 2 MNXM40333 | cytosol_5 | - | - | -
MNXR159751_c5 | MNXM40333 + MNXM1093420 → MNXM1 + MNXM9 + MNXM728294 + MNXM738702 | cytosol_5 | - | HLX47_RS06465 | -
MNXR95898_c5 | MNXM1 + MNXM738702 + MNXM1532 → MNXM5 + MNXM1178 | cytosol_5 | - | HLX47_RS00895 | -
MNXR96145_c5 | H2O + MNXM1178 → MNXM9 + MNXM737103 | cytosol_5 | - | HLX47_RS05030 or HLX47_RS11000 | -
MNXR192628_c5 | MNXM1102294 + MNXM737103 → MNXM9 + 2 H2O + MNXM1107754 | cytosol_5 | - | HLX47_RS12155 | -
MNXR192029_c5 | 2 MNXM1107754 → MNXM270 + MNXM737103 | cytosol_5 | - | HLX47_RS03765 and HLX47_RS03760 and HLX47_RS02650 and HLX47_RS03770 | -
MNXR153582_c5 | MNXM1 + MNXM738702 + MNXM270 → MNXM5 + MNXM727501 | cytosol_5 | - | HLX47_RS04275 | -
MNXR95750_c5 | H2O + MNXM5 + MNXM75 → 2 MNXM1 + MNXM738702 + MNXM26 | cytosol_5 | - | HLX47_RS00815 or HLX47_RS02200 | -
MNXR153008_c5 | MNXM1 + MNXM738702 + MNXM734859 → MNXM5 + MNXM740330 | cytosol_5 | - | HLX47_RS09545 or HLX47_RS12000 | -
MNXR96238_c5 | H2O + MNXM5 + MNXM457 → 2 MNXM1 + MNXM289 + MNXM738702 | cytosol_5 | - | - | -
MNXR153007_c5 | MNXM1 + MNXM738702 + MNXM734859 → MNXM5 + MNXM732880 | cytosol_5 | - | HLX47_RS10695 | -
MNXR97797_c5 | MNXM5 + MNXM694 → MNXM1 + MNXM738702 + MNXM2124 | cytosol_5 | - | HLX47_RS01785 | -
MNXR95940_c5 | MNXM1 + MNXM739527 → MNXM13 + MNXM328 | cytosol_5 | - | HLX47_RS02210 | -
MNXR95554_c5 | H2O + MNXM328 → MNXM117 + MNXM118 | cytosol_5 | - | HLX47_RS05875 | -
MNXR105153_c5 | 2 MNXM1 + H2O + MNXM117 → 2 MNXM729302 + MNXM13 | cytosol_5 | - | HLX47_RS02615 | -
MNXR100816_c5_r | MNXM1 + MNXM729302 + MNXM10 + MNXM94056 → H2O + MNXM8 + MNXM728337 | cytosol_5 | - | HLX47_RS11930 | -
MNXR100816_c5 | H2O + MNXM8 + MNXM728337 → MNXM1 + MNXM729302 + MNXM10 + MNXM94056 | cytosol_5 | - | - | -
MNXR145158_c5 | MNXM1 + MNXM10 + MNXM1103802 → MNXM8 + MNXM726352 | cytosol_5 | - | HLX47_RS06930 | -
MNXR145158_c5_r | MNXM8 + MNXM726352 → MNXM1 + MNXM10 + MNXM1103802 | cytosol_5 | - | none (spontaneous) | -
MNXR188200_c5 | MNXM1 + MNXM10 + MNXM1104699 → MNXM8 + MNXM1104721 | cytosol_5 | - | none (spontaneous) | -
MNXR188200_c5_r | MNXM8 + MNXM1104721 → MNXM1 + MNXM10 + MNXM1104699 | cytosol_5 | - | HLX47_RS10650 | -
MNXR145162_c5 | MNXM1 + MNXM10 + MNXM1093448 → MNXM8 + MNXM1104724 | cytosol_5 | - | HLX47_RS09780 | -
MNXR145162_c5_r | MNXM8 + MNXM1104724 → MNXM1 + MNXM10 + MNXM1093448 | cytosol_5 | - | HLX47_RS06250 | -
MNXR188203_c5 | MNXM1 + MNXM10 + MNXM1104685 → MNXM8 + MNXM1104681 | cytosol_5 | - | - | -
MNXR188203_c5_r | MNXM8 + MNXM1104681 → MNXM1 + MNXM10 + MNXM1104685 | cytosol_5 | - | - | -
MNXR188205_c5 | MNXM1 + MNXM10 + MNXM1104695 → MNXM8 + MNXM1104711 | cytosol_5 | - | HLX47_RS09985 | -
MNXR188205_c5_r | MNXM8 + MNXM1104711 → MNXM1 + MNXM10 + MNXM1104695 | cytosol_5 | - | HLX47_RS08005 | -
MNXR188207_c5 | MNXM1 + MNXM10 + MNXM1103776 → MNXM8 + MNXM1104726 | cytosol_5 | - | HLX47_RS03675 and HLX47_RS03670 | -
MNXR105373_c5 | MNXM1104726 → H2O + MNXM1104173 | cytosol_5 | - | - | -
MNXR96940_c5_r | MNXM1104173 → MNXM2290 | cytosol_5 | - | HLX47_RS01640 or HLX47_RS02230 | -
MNXR96940_c5 | MNXM2290 → MNXM1104173 | cytosol_5 | - | HLX47_RS05365 or HLX47_RS06320 or HLX47_RS06975 | -
MNXR105373_c5_r | H2O + MNXM1104173 → MNXM1104726 | cytosol_5 | - | none (spontaneous) | -
MNXR188207_c5_r | MNXM8 + MNXM1104726 → MNXM1 + MNXM10 + MNXM1103776 | cytosol_5 | - | HLX47_RS10330 | -
MNXR192518_c5 | MNXM1 + MNXM10 + MNXM1104713 → MNXM8 + MNXM1106166 | cytosol_5 | - | HLX47_RS12365 | -
MNXR192518_c5_r | MNXM8 + MNXM1106166 → MNXM1 + MNXM10 + MNXM1104713 | cytosol_5 | - | HLX47_RS10950 | -
MNXR100325_c5 | MNXM1 + MNXM10 + MNXM392 → MNXM8 + MNXM732052 | cytosol_5 | - | HLX47_RS08780 | -
MNXR100328_c5 | MNXM3 + MNXM732052 → MNXM1 + MNXM40333 + MNXM727604 | cytosol_5 | - | HLX47_RS10785 | -
MNXR96039_c5 | MNXM1 + MNXM738702 + MNXM1177 → MNXM9 + MNXM5 + MNXM361 | cytosol_5 | - | HLX47_RS13585 | -
MNXR125801_c5 | MNXM23 + MNXM361 → MNXM1 + 2 H2O + MNXM807 | cytosol_5 | - | HLX47_RS01910 or HLX47_RS10775 | -
MNXR153048_c5 | 2 MNXM1 + MNXM1137656 + 2 MNXM490899 → H2O + MNXM739275 + MNXM729383 | cytosol_5 | - | HLX47_RS05580 | -
MNXR100098_c5 | MNXM1 + MNXM738702 + MNXM729383 → MNXM5 + 2 MNXM490899 | cytosol_5 | - | HLX47_RS05195 or HLX47_RS03345 or HLX47_RS10490 | -
MNXR100446_c5 | MNXM732620 + 2 MNXM490899 → 2 H2O + MNXM729383 | cytosol_5 | - | none (spontaneous) | -
MNXR100136_c5 | H2O + MNXM490899 → MNXM741173 + MNXM683 | cytosol_5 | - | HLX47_RS07170 | -
MNXR95828_c5 | H2O + MNXM683 → MNXM29 + MNXM738068 | cytosol_5 | - | HLX47_RS03480 or HLX47_RS02200 | -
MNXR157526_c5 | MNXM1 + MNXM29 + MNXM1093008 → MNXM13 + MNXM1093006 | cytosol_5 | - | HLX47_RS02590 and HLX47_RS02580 | -
MNXR157527_c5 | MNXM1103936 + MNXM1093006 → MNXM729302 + MNXM1102150 + MNXM1093007 | cytosol_5 | - | HLX47_RS12265 | -
MNXR157528_c5 | MNXM8 + MNXM1093007 → MNXM1 + MNXM10 + MNXM1093008 | cytosol_5 | - | HLX47_RS09630 | -
MNXR157528_c5_r | MNXM1 + MNXM10 + MNXM1093008 → MNXM8 + MNXM1093007 | cytosol_5 | - | HLX47_RS09850 | -
MNXR95191_c5 | H2O + MNXM8 + MNXM422 → 2 MNXM1 + MNXM10 + MNXM192 | cytosol_5 | - | HLX47_RS09260 and HLX47_RS10145 and HLX47_RS10150 and HLX47_RS11125 | -
MNXR100735_c5 | MNXM1 + MNXM10 + MNXM361 → MNXM8 + MNXM353 | cytosol_5 | - | HLX47_RS10950 | -
MNXR100734_c5 | MNXM5 + MNXM353 → MNXM1 + MNXM738702 + MNXM361 | cytosol_5 | - | HLX47_RS06790 and HLX47_RS06800 | -
MNXR153050_c5 | 2 MNXM1 + MNXM741334 + MNXM1137656 → H2O + MNXM729076 + MNXM739275 | cytosol_5 | - | HLX47_RS09380 or HLX47_RS09225 | -
MNXR146526_c5 | MNXM1 + MNXM738702 + MNXM729076 → MNXM5 + MNXM741334 | cytosol_5 | - | HLX47_RS05650 or HLX47_RS13425 or HLX47_RS13705 | -
MNXR97814_c5 | MNXM5 + MNXM506 → MNXM1 + MNXM738702 + MNXM158 | cytosol_5 | - | HLX47_RS05745 | -
MNXR153408_c5_r | MNXM158 + MNXM1108138 → MNXM9 + MNXM492 | cytosol_5 | - | HLX47_RS05560 or HLX47_RS12200 | -
MNXR97817_c5 | MNXM3 + MNXM492 → MNXM1 + MNXM40333 + MNXM234 | cytosol_5 | - | HLX47_RS10465 | -
MNXR190722_c5 | MNXM1 + H2O + MNXM3 → MNXM729302 + MNXM1103428 | cytosol_5 | - | HLX47_RS09230 | -
MNXR190163_c5 | MNXM728294 + MNXM1103428 → MNXM40333 + MNXM1104559 | cytosol_5 | - | HLX47_RS07120 | -
MNXR189751_c5 | MNXM3 + MNXM1104559 → MNXM40333 + MNXM1103428 | cytosol_5 | - | HLX47_RS09425 or HLX47_RS11700 or HLX47_RS11495 | -
MNXR188549_c5 | H2O + MNXM1103428 → MNXM1 + MNXM11 + MNXM1101868 | cytosol_5 | - | HLX47_RS05755 | -
MNXR188247_c5 | H2O + MNXM1101868 → MNXM1104518 | cytosol_5 | - | HLX47_RS13250 | -
MNXR190625_c5_r | MNXM1103936 + MNXM1104518 → MNXM1103365 + MNXM1102376 | cytosol_5 | - | HLX47_RS07950 | -
MNXR190625_c5 | MNXM1103365 + MNXM1102376 → MNXM1103936 + MNXM1104518 | cytosol_5 | - | HLX47_RS12415 | -
MNXR191099_c5 | MNXM3 + MNXM1103936 + MNXM39 → MNXM9 + MNXM40333 + MNXM1102376 | cytosol_5 | - | HLX47_RS12810 or (HLX47_RS12820 and HLX47_RS12810) | -
MNXR191095_c5 | H2O + MNXM1102376 → MNXM1 + MNXM1103936 + MNXM39 | cytosol_5 | - | - | -
MNXR188117_c5 | MNXM737787 + MNXM1103936 → H2O + MNXM29 + MNXM1102150 | cytosol_5 | - | HLX47_RS09220 or (HLX47_RS03940 and HLX47_RS09260 and HLX47_RS10145 and HLX47_RS10150) or (HLX47_RS05760 and HLX47_RS09260 and HLX47_RS10145 and HLX47_RS10150) | -
MNXR188456_c5 | MNXM5 + MNXM1102150 → MNXM738702 + MNXM511 | cytosol_5 | - | HLX47_RS07235 or HLX47_RS10790 or HLX47_RS10805 | -
MNXR188454_c5 | H2O + MNXM511 → MNXM1 + MNXM1102376 | cytosol_5 | - | HLX47_RS11635 | -
MNXR188454_c5_r | MNXM1 + MNXM1102376 → H2O + MNXM511 | cytosol_5 | - | HLX47_RS11675 | -
MNXR153595_c5_r | H2O + MNXM511 → MNXM1 + MNXM1091982 | cytosol_5 | - | HLX47_RS06710 | -
MNXR153621_c5 | MNXM3 + MNXM1091982 → MNXM9 + MNXM40333 + MNXM511 | cytosol_5 | - | - | -
MNXR95897_c5 | MNXM40333 + MNXM1499 → MNXM3 + MNXM1094052 | cytosol_5 | - | HLX47_RS00945 | -
MNXR95897_c5_r | MNXM3 + MNXM1094052 → MNXM40333 + MNXM1499 | cytosol_5 | - | HLX47_RS02560 | -
MNXR103371_c5 | MNXM1 + MNXM40333 + MNXM73 → MNXM23 + MNXM3 | cytosol_5 | - | HLX47_RS08265 | -
MNXR153416_c5 | MNXM1 + MNXM23 + MNXM739945 → MNXM13 + MNXM622 | cytosol_5 | - | HLX47_RS00340 | -
MNXR153413_c5 | MNXM1 + MNXM738702 + MNXM622 → MNXM5 + MNXM730435 | cytosol_5 | - | HLX47_RS05140 | -
MNXR99877_c5 | MNXM5 + MNXM66 → MNXM77 + MNXM1 + MNXM738702 | cytosol_5 | - | HLX47_RS01375 | -
MNXR151144_c5 | MNXM1 + MNXM726915 → MNXM13 + MNXM829 | cytosol_5 | - | HLX47_RS06390 and HLX47_RS06395 | -
MNXR102247_c5 | H2O + MNXM829 → MNXM1 + MNXM716 | cytosol_5 | - | HLX47_RS01510 or HLX47_RS11450 | -
MNXR96880_c5 | MNXM735438 + 2 MNXM1 + MNXM735625 → 2 H2O + 2 MNXM13 + MNXM351 | cytosol_5 | - | HLX47_RS09235 | -
MNXR146109_c5 | 1.5 MNXM735438 + MNXM351 → 3 H2O + MNXM1108136 | cytosol_5 | - | HLX47_RS08805 | -
MNXR99471_c5 | MNXM726711 + MNXM1108136 → 2 MNXM1 + MNXM249 | cytosol_5 | - | none (spontaneous) | -
MNXR155472_c5 | MNXM1 + H2O + MNXM1092497 → MNXM421 + MNXM331 | cytosol_5 | - | - | -
MNXR100288_c5 | MNXM331 → MNXM741173 | cytosol_5 | - | HLX47_RS04670 or HLX47_RS04440 or HLX47_RS08550 | -
MNXR140043_c5 | MNXM741173 + MNXM3 + MNXM722728 → MNXM1 + MNXM9 + MNXM40333 + MNXM281 | cytosol_5 | - | HLX47_RS06010 | -
MNXR190874_c5 | MNXM1 + MNXM529 → MNXM1106164 + MNXM13 | cytosol_5 | - | HLX47_RS10995 | -
MNXR190200_c5 | MNXM1 + MNXM731668 + MNXM1103718 → MNXM11 + MNXM1104403 | cytosol_5 | - | HLX47_RS03225 | -
MNXR153150_c5 | H2O + MNXM1104403 → 2 MNXM1 + MNXM1103302 + MNXM731668 | cytosol_5 | - | (HLX47_RS05000 and HLX47_RS07510) or (HLX47_RS04950 and HLX47_RS04935 and HLX47_RS04945 and HLX47_RS04940) | -
MNXR153308_c5 | MNXM1 + MNXM90510 + MNXM1103718 → MNXM11 + MNXM736316 | cytosol_5 | - | HLX47_RS03035 | -
MNXR145990_c5 | MNXM736316 + MNXM66 → MNXM1 + MNXM1103302 + MNXM739994 | cytosol_5 | - | - | -
MNXR153310_c5 | MNXM1 + MNXM737489 + MNXM1103718 → MNXM11 + MNXM736453 | cytosol_5 | - | HLX47_RS01785 | -
MNXR153154_c5 | H2O + MNXM736453 → 2 MNXM1 + MNXM1103302 + MNXM737489 | cytosol_5 | - | - | -
MNXR153312_c5 | MNXM1 + MNXM90511 + MNXM1103718 → MNXM11 + MNXM736319 | cytosol_5 | - | - | -
MNXR153156_c5 | H2O + MNXM736319 → 2 MNXM1 + MNXM1103302 + MNXM90511 | cytosol_5 | - | HLX47_RS05570 | -
MNXR153314_c5 | MNXM1 + H2O + MNXM286 → MNXM729302 + MNXM728062 | cytosol_5 | - | - | -
MNXR145805_c5 | H2O + MNXM728062 → MNXM1 + MNXM11 + MNXM1922 | cytosol_5 | - | HLX47_RS08805 | -
MNXR102031_c5 | H2O + MNXM1922 → MNXM9 + MNXM935 | cytosol_5 | - | HLX47_RS10400 | -
MNXR146182_c5 | MNXM9 + MNXM935 → MNXM1108138 + MNXM732487 | cytosol_5 | - | - | -
MNXR146101_c5 | MNXM1108138 → MNXM732594 | cytosol_5 | - | HLX47_RS10190 | -
MNXR153400_c5 | MNXM732594 → MNXM75 + MNXM739945 | cytosol_5 | - | HLX47_RS12140 | -
MNXR144947_c5 | MNXM9 + MNXM8 + MNXM739945 → MNXM1 + MNXM10 + MNXM1108073 | cytosol_5 | - | HLX47_RS00090 and HLX47_RS10080 | -
MNXR100801_c5 | MNXM1 + MNXM10 + MNXM963 → MNXM1565 + MNXM8 | cytosol_5 | - | HLX47_RS02270 or HLX47_RS06695 or HLX47_RS07745 | -
MNXR152814_c5 | MNXM8 + MNXM1093479 → MNXM1 + MNXM10 + MNXM1106007 | cytosol_5 | - | HLX47_RS05695 | -
MNXR100874_c5 | MNXM1 + MNXM10 + MNXM606 → H2O + MNXM8 + MNXM83 | cytosol_5 | - | HLX47_RS11930 | -
MNXR145010_c5 | MNXM83 + MNXM728266 → MNXM11 + MNXM732670 | cytosol_5 | - | HLX47_RS12810 | -
MNXR146116_c5 | MNXM83 + MNXM732670 → MNXM11 + MNXM726465 | cytosol_5 | - | HLX47_RS10215 and HLX47_RS10220 and HLX47_RS10225 | -
MNXR145196_c5 | MNXM83 + MNXM726465 → MNXM11 + MNXM731636 | cytosol_5 | - | HLX47_RS06240 | -
MNXR160189_c5 | MNXM83 + MNXM731636 → MNXM11 + MNXM811 | cytosol_5 | - | HLX47_RS07620 | -
MNXR97406_c5 | MNXM552 + MNXM811 → MNXM1 + MNXM13 + MNXM11 + MNXM2178 | cytosol_5 | - | - | -
MNXR155691_c5 | MNXM1 + H2O + MNXM266 → MNXM729302 + MNXM234 | cytosol_5 | - | HLX47_RS11175 | -
MNXR102028_c5 | H2O + MNXM234 → MNXM9 + MNXM492 | cytosol_5 | - | HLX47_RS10400 | -
MNXR153408_c5 | MNXM9 + MNXM492 → MNXM158 + MNXM1108138 | cytosol_5 | - | - | -
MNXR146176_c5_r | MNXM1108138 + MNXM733114 → MNXM9 + MNXM647 | cytosol_5 | - | HLX47_RS13265 | -
MNXR153330_c5 | MNXM3 + MNXM647 → MNXM1 + MNXM40333 + MNXM736654 | cytosol_5 | - | HLX47_RS02215 | -
MNXR97207_c5 | MNXM1 + H2O + MNXM704 → MNXM729302 + MNXM492 | cytosol_5 | - | HLX47_RS09630 | -
MNXR191143_c5_r | MNXM1 + MNXM404 + MNXM729302 + MNXM10 → H2O + MNXM8 + MNXM1106762 | cytosol_5 | - | - | -
MNXR192685_c5 | MNXM20 + MNXM1106762 → MNXM404 + MNXM741173 | cytosol_5 | - | HLX47_RS05425 or HLX47_RS10385 | -
MNXR188585_c5 | MNXM404 + MNXM8 + MNXM727276 → MNXM13 + MNXM10 + MNXM1104535 | cytosol_5 | - | HLX47_RS10710 | -
MNXR101871_c5 | MNXM1 + MNXM10 + MNXM12236 → MNXM8 + MNXM12233 | cytosol_5 | - | HLX47_RS03725 | -
MNXR190573_c5 | MNXM8 + MNXM727276 + MNXM664 → MNXM1 + MNXM10 + MNXM1104266 + MNXM75 | cytosol_5 | - | HLX47_RS00695 or HLX47_RS02020 | -
MNXR159744_c5 | H2O + MNXM10 → MNXM1093417 | cytosol_5 | - | - | -
MNXR159748_c5_r | MNXM1093417 → MNXM1093418 | cytosol_5 | - | HLX47_RS02575 | -
MNXR159748_c5 | MNXM1093418 → MNXM1093417 | cytosol_5 | - | HLX47_RS11670 | -
MNXR101879_c5 | MNXM1 + MNXM732620 + MNXM10 → 2 H2O + MNXM8 | cytosol_5 | - | HLX47_RS06710 | -
MNXR190634_c5 | MNXM8 + MNXM20 + MNXM727276 → MNXM13 + MNXM10 + MNXM1104774 | cytosol_5 | - | HLX47_RS00625 | -
MNXR192001_c5 | 2 MNXM735438 + MNXM10 + 2 MNXM1107902 → MNXM1 + MNXM8 + 2 MNXM732398 | cytosol_5 | - | HLX47_RS10400 | -
MNXR134418_c5 | MNXM1 + MNXM738702 + MNXM807 → MNXM5 + MNXM480 | cytosol_5 | - | HLX47_RS10315 | -
MNXR188900_c5 | H2O + MNXM1104774 + MNXM480 → MNXM727276 + MNXM1563 | cytosol_5 | - | HLX47_RS01450 | -
MNXR104301_c5_r | MNXM741173 + MNXM1563 → MNXM20 + MNXM729177 | cytosol_5 | - | - | -
MNXR95388_c5 | MNXM20 + MNXM817 → MNXM741173 + MNXM1062 | cytosol_5 | - | HLX47_RS06125 or (HLX47_RS06125 and HLX47_RS11760) | -
MNXR144972_c5 | H2O + MNXM741173 + MNXM8 → MNXM1 + MNXM729302 + MNXM10 + MNXM20 | cytosol_5 | - | HLX47_RS03530 | -
MNXR102010_c5 | MNXM735438 + MNXM1 + MNXM10 → MNXM732620 + MNXM8 | cytosol_5 | - | HLX47_RS10400 | -
MNXR96455_c5 | 2 MNXM732620 → MNXM735438 + 2 H2O | cytosol_5 | - | - | -
MNXR95018_c5 | MNXM735438 + MNXM1105762 + MNXM735208 → H2O + MNXM1105936 + MNXM645 | cytosol_5 | - | HLX47_RS09380 | -
MNXR155346_c5 | MNXM1105936 + MNXM735625 → MNXM1105762 + MNXM167474 | cytosol_5 | - | HLX47_RS10955 | -
MNXR157283_c5 | MNXM1105762 + MNXM12236 → MNXM1105936 + MNXM12233 | cytosol_5 | - | HLX47_RS05560 or HLX47_RS12200 | -
MNXR190147_c5 | MNXM1105936 + MNXM1104531 → MNXM1105762 + MNXM1104781 | cytosol_5 | - | HLX47_RS12200 | -
MNXR151686_c5 | MNXM1 + H2O + MNXM1104781 → MNXM726150 | cytosol_5 | - | HLX47_RS02860 | -
MNXR151621_c5 | H2O + MNXM726150 → 2 MNXM1 + MNXM727276 + MNXM1105921 | cytosol_5 | - | HLX47_RS13645 | -
MNXR100553_c5 | MNXM8 + MNXM1105921 → MNXM1 + MNXM10 + MNXM1105058 | cytosol_5 | - | HLX47_RS06455 | -
MNXR102068_c5 | 4 MNXM1 + 3 MNXM10 + MNXM107 → H2O + 3 MNXM8 + MNXM146119 | cytosol_5 | - | HLX47_RS01615 and HLX47_RS01620 | -
MNXR101949_c5 | MNXM1 + MNXM146119 → H2O + MNXM729302 | cytosol_5 | - | HLX47_RS03160 | -
MNXR101949_c5_r | H2O + MNXM729302 → MNXM1 + MNXM146119 | cytosol_5 | - | HLX47_RS02780 and HLX47_RS02775 and HLX47_RS02770 | -
MNXR190914_c5 | MNXM1 + MNXM738702 + MNXM281 → MNXM5 + MNXM1103936 | cytosol_5 | - | HLX47_RS06010 | -
MNXR190914_c5_r | MNXM5 + MNXM1103936 → MNXM1 + MNXM738702 + MNXM281 | cytosol_5 | - | HLX47_RS12140 | -
MNXR113603_c5 | MNXM1 + H2O + MNXM1984 → MNXM729302 + MNXM69 | cytosol_5 | - | HLX47_RS07000 or HLX47_RS08985 or HLX47_RS09675 | -
MNXR100304_c5 | H2O + MNXM8 + MNXM69 → 2 MNXM1 + MNXM10 + MNXM291 | cytosol_5 | - | HLX47_RS07465 | -
MNXR102303_c5 | 2 MNXM1 + MNXM10 + MNXM1105060 → MNXM8 + MNXM114 | cytosol_5 | - | HLX47_RS01510 or HLX47_RS11450 | -
MNXR192607_c5 | MNXM1105936 + MNXM114 → MNXM1 + MNXM1105762 + MNXM1105060 | cytosol_5 | - | - | -
MNXR102301_c5 | 2 H2O + MNXM8 + MNXM1105060 → MNXM1 + MNXM741173 + MNXM10 | cytosol_5 | - | HLX47_RS01510 or HLX47_RS11450 | -
MNXR106704_c5 | MNXM735438 + 2 MNXM1 + MNXM10 + MNXM730078 → H2O + MNXM13 + MNXM8 + MNXM731896 | cytosol_5 | - | - | -
MNXR153133_c5 | MNXM735438 + MNXM731896 → MNXM726702 | cytosol_5 | - | HLX47_RS08455 | -
MNXR151415_c5 | H2O + MNXM726702 → 2 MNXM1 + MNXM39 + MNXM733877 | cytosol_5 | - | HLX47_RS05875 or HLX47_RS06685 | -
MNXR110946_c5 | MNXM1 + MNXM726805 → H2O + MNXM1091615 | cytosol_5 | - | HLX47_RS11330 | -
MNXR159798_c5 | H2O + MNXM1091615 → MNXM1 + MNXM727276 + MNXM552 | cytosol_5 | - | HLX47_RS08760 | -
MNXR189560_c5 | MNXM1 + H2O + MNXM1103734 → MNXM729302 + MNXM1532 | cytosol_5 | - | HLX47_RS00625 | -
MNXR102218_c5_r | MNXM729302 + MNXM114 → MNXM741175 | cytosol_5 | - | - | -
MNXR102137_c5 | MNXM741175 + MNXM138 → MNXM1 + MNXM9 + MNXM732471 | cytosol_5 | - | HLX47_RS02780 and HLX47_RS02775 and HLX47_RS02770 | -
MNXR97489_c5 | MNXM1 + MNXM936 + MNXM738702 → MNXM114283 + MNXM5 | cytosol_5 | - | HLX47_RS03605 | -
MNXR191105_c5 | MNXM5 + MNXM1105856 → MNXM1 + MNXM738702 + MNXM1104491 | cytosol_5 | - | HLX47_RS09170 | -
MNXR188641_c5 | H2O + MNXM1104491 → MNXM1 + MNXM734080 | cytosol_5 | - | - | -
MNXR97779_c5 | MNXM1 + MNXM959 + MNXM738702 → MNXM5 + MNXM593 | cytosol_5 | - | HLX47_RS03225 | -
MNXR102345_c5 | MNXM3 + MNXM144 + MNXM593 → MNXM1 + MNXM11 + MNXM728294 + MNXM734864 | cytosol_5 | - | - | -
MNXR97868_c5 | MNXM1 + MNXM728588 + MNXM738702 → MNXM5 + MNXM90185 | cytosol_5 | - | HLX47_RS06000 or HLX47_RS07990 | -
MNXR100389_c5 | MNXM5 + MNXM734080 → MNXM13 + MNXM738702 + MNXM145 | cytosol_5 | - | HLX47_RS00250 | -
MNXR190886_c5 | MNXM145 → MNXM1102294 + MNXM39 | cytosol_5 | - | HLX47_RS01545 or HLX47_RS07015 | -
MNXR99475_c5 | MNXM8 + MNXM39 → MNXM13 + MNXM10 | cytosol_5 | - | HLX47_RS01210 or HLX47_RS05670 or HLX47_RS12055 or HLX47_RS13425 | -
MNXR104809_c5 | 2 MNXM1 + 2 MNXM10 + MNXM617 → 2 MNXM8 + MNXM1103936 | cytosol_5 | - | HLX47_RS11955 | -
MNXR165700_c5_r | MNXM1 + MNXM1103936 + MNXM1094915 → MNXM1102376 + MNXM1104522 | cytosol_5 | - | HLX47_RS09090 | -
MNXR188698_c5_r | MNXM1 + MNXM9 + MNXM40333 + MNXM1104522 → MNXM29 + MNXM3 + MNXM1104549 | cytosol_5 | - | HLX47_RS12130 | -
MNXR188139_c5 | MNXM29 + MNXM1104266 → MNXM727276 + MNXM114087 | cytosol_5 | - | HLX47_RS06785 | -
MNXR188139_c5_r | MNXM727276 + MNXM114087 → MNXM29 + MNXM1104266 | cytosol_5 | - | - | -
MNXR190494_c5 | 2 MNXM1104266 → MNXM727276 + MNXM1103802 | cytosol_5 | - | HLX47_RS05705 | -
MNXR145223_c5 | H2O + MNXM1104266 + MNXM1103802 → MNXM1 + MNXM727276 + MNXM1104235 | cytosol_5 | - | - | -
MNXR145221_c5_r | 2 MNXM1 + 2 MNXM738702 + MNXM1104235 → MNXM727276 + 2 MNXM5 + MNXM1105057 | cytosol_5 | - | HLX47_RS10195 | -
MNXR145221_c5 | MNXM727276 + 2 MNXM5 + MNXM1105057 → 2 MNXM1 + 2 MNXM738702 + MNXM1104235 | cytosol_5 | - | - | -
MNXR99417_c5 | 2 MNXM1 + MNXM738702 + MNXM726234 + MNXM731937 → H2O + MNXM13 + MNXM740692 + MNXM5 + MNXM162426 | cytosol_5 | - | HLX47_RS03030 | -
MNXR99856_c5 | MNXM162426 + MNXM66 → MNXM740692 + MNXM91053 | cytosol_5 | - | HLX47_RS12810 or (HLX47_RS12820 and HLX47_RS12810) | -
MNXR95146_c5 | MNXM3 + MNXM740692 + MNXM402 → MNXM11 + MNXM728294 + MNXM726234 | cytosol_5 | - | HLX47_RS01265 | -
MNXR188533_c5 | H2O + MNXM728294 → MNXM9 + MNXM1105760 | cytosol_5 | - | HLX47_RS08805 | -
MNXR133777_c5 | MNXM9 + MNXM1105760 → MNXM168 + MNXM1103205 | cytosol_5 | - | HLX47_RS12140 | -
MNXR188521_c5 | MNXM1 + MNXM274 + MNXM1103205 → MNXM9 + MNXM1102169 | cytosol_5 | - | HLX47_RS00465 or HLX47_RS09800 or HLX47_RS10400 | -
MNXR145632_c5 | MNXM9 + MNXM1104039 → MNXM1106065 + MNXM1104617 | cytosol_5 | - | HLX47_RS00450 or HLX47_RS12055 or (HLX47_RS01095 and HLX47_RS01100 and HLX47_RS01105) or (HLX47_RS05590 and HLX47_RS05595 and HLX47_RS05600) | -
MNXR188421_c5 | H2O + MNXM1104617 → MNXM1137670 + MNXM1104527 | cytosol_5 | - | HLX47_RS06000 or HLX47_RS07990 | -
MNXR183534_c5 | H2O + MNXM1104527 → MNXM1137670 + MNXM1106000 | cytosol_5 | - | - | -
MNXR184967_c5 | H2O + MNXM1106000 → 2 MNXM1137670 | cytosol_5 | - | HLX47_RS09295 or HLX47_RS11690 or HLX47_RS13670 | -
MNXR134274_c5 | MNXM1137670 → MNXM1105026 | cytosol_5 | - | HLX47_RS09090 | -
MNXR107081_c5 | MNXM3 + MNXM1105026 → MNXM1 + MNXM40333 + MNXM1105856 | cytosol_5 | - | HLX47_RS00660 or HLX47_RS04110 or HLX47_RS04515 or HLX47_RS07510 | -
MNXR191976_c5 | MNXM1105856 → MNXM1107898 | cytosol_5 | - | HLX47_RS04065 | -
MNXR95621_c5 | MNXM1107898 → MNXM148082 | cytosol_5 | - | HLX47_RS10240 | -
MNXR104115_c5 | MNXM148082 → MNXM736417 + MNXM145 | cytosol_5 | - | HLX47_RS07145 or HLX47_RS13640 | -
MNXR146192_c5 | MNXM37 + MNXM145 + MNXM739945 → MNXM1 + MNXM9 + 3 H2O + MNXM741173 + MNXM161 | cytosol_5 | - | HLX47_RS06300 | -
MNXR99561_c5 | MNXM735438 + 4 MNXM1 + 4 MNXM726711 → 2 H2O + 4 MNXM726712 | cytosol_5 | - | HLX47_RS07535 | -
MNXR192638_c5 | MNXM1 + MNXM3 + MNXM1105927 → MNXM11 + MNXM1105936 | cytosol_5 | - | HLX47_RS00755 | -
MNXR99245_c5 | 6 H2O + MNXM3 + MNXM314 + 6 MNXM8 + 7 MNXM727276 + 6 MNXM1105936 → 6 MNXM1 + MNXM11 + MNXM728294 + 6 MNXM10 + 7 MNXM1104266 + 6 MNXM1105762 | cytosol_5 | - | HLX47_RS05245 or HLX47_RS07990 | -
MNXR163019_c5 | MNXM1 + 2 MNXM10 + MNXM1094296 → H2O + 2 MNXM8 + MNXM1091955 | cytosol_5 | - | HLX47_RS00100 or HLX47_RS00425 or HLX47_RS02625 or HLX47_RS08160 or HLX47_RS10140 or (HLX47_RS08160 and HLX47_RS11210) | -
MNXR163016_c5 | MNXM1091955 + MNXM1094297 → H2O + MNXM107 + MNXM1091744 | cytosol_5 | - | HLX47_RS04495 | -
MNXR102063_c5 | 5 MNXM1 + 3 MNXM738702 + MNXM107 → 2 H2O + MNXM729302 + 3 MNXM5 | cytosol_5 | - | - | -
MNXR157915_c5 | H2O + MNXM5 + MNXM1453 → 2 MNXM1 + MNXM741173 + MNXM738702 | cytosol_5 | - | HLX47_RS11320 | -
MNXR192654_c5 | MNXM1 + MNXM738702 + MNXM1105927 → MNXM5 + MNXM1107623 | cytosol_5 | - | HLX47_RS02945 | -
MNXR191204_c5 | MNXM5 + MNXM89661 → MNXM1 + MNXM738702 + MNXM1093495 | cytosol_5 | - | HLX47_RS13775 | -
MNXR105305_c5 | MNXM1 + MNXM1093495 → MNXM13 + MNXM20 | cytosol_5 | - | HLX47_RS01510 or HLX47_RS11450 | -
MNXR95696_c5 | MNXM20 + MNXM1105731 → MNXM23 + MNXM331 | cytosol_5 | - | HLX47_RS04565 or HLX47_RS12785 or HLX47_RS13120 | -
MNXR102391_c5 | MNXM23 + MNXM3 + MNXM60 → MNXM1 + MNXM9 + MNXM40333 + MNXM46 | cytosol_5 | - | HLX47_RS01510 or HLX47_RS11450 | -
MNXR99608_c5 | MNXM1 + MNXM738702 + MNXM1105927 → MNXM5 + MNXM162674 | cytosol_5 | - | HLX47_RS08530 | -
MNXR99497_c5 | MNXM735438 + MNXM1485 + MNXM162674 → MNXM1 + H2O + MNXM736417 + MNXM1105927 + MNXM726339 | cytosol_5 | - | HLX47_RS01335 | -
MNXR192636_c5 | H2O + MNXM1105927 → MNXM9 + MNXM270 | cytosol_5 | - | HLX47_RS06125 and HLX47_RS11760 | -
MNXR192609_c5 | MNXM3 + MNXM270 → MNXM1 + MNXM40333 + MNXM1105927 | cytosol_5 | - | - | -
MNXR144949_c5 | MNXM1 + MNXM738702 + MNXM1108073 → MNXM9 + MNXM5 + MNXM739945 | cytosol_5 | - | HLX47_RS06925 | -
MNXR159018_c5 | MNXM5 + MNXM734 → MNXM1 + MNXM1091741 + MNXM738702 | cytosol_5 | - | - | -
MNXR145050_c5 | MNXM1 + MNXM3 + MNXM1106065 → MNXM11 + MNXM1105977 | cytosol_5 | - | HLX47_RS09850 | -
MNXR152881_c5 | H2O + MNXM1105977 → 2 MNXM1 + MNXM728294 + MNXM1106065 | cytosol_5 | - | HLX47_RS05685 | -
MNXR192432_c5 | H2O + MNXM1106065 → MNXM9 + MNXM1137670 | cytosol_5 | - | HLX47_RS08105 | -
MNXR191953_c5 | MNXM3 + MNXM1137670 → MNXM1 + MNXM40333 + MNXM1105858 | cytosol_5 | - | HLX47_RS04110 | -
MNXR191107_c5 | MNXM1105858 → MNXM1105856 | cytosol_5 | - | HLX47_RS01320 or HLX47_RS04075 | -
MNXR109345_c5_r | MNXM1855 + MNXM1105856 → H2O + MNXM3356 | cytosol_5 | - | none (spontaneous) | -
MNXR109345_c5 | H2O + MNXM3356 → MNXM1855 + MNXM1105856 | cytosol_5 | - | none (spontaneous) | -
MNXR191107_c5_r | MNXM1105856 → MNXM1105858 | cytosol_5 | - | HLX47_RS10145 and HLX47_RS10150 | -
MNXR157504_c5 | MNXM1105858 → MNXM1105855 | cytosol_5 | - | - | -
MNXR157504_c5_r | MNXM1105855 → MNXM1105858 | cytosol_5 | - | HLX47_RS10200 | -
MNXR195425_c5 | H2O + MNXM1105858 → MNXM9 + MNXM1137670 | cytosol_5 | - | HLX47_RS09085 and HLX47_RS09080 and HLX47_RS09075 and HLX47_RS10145 and HLX47_RS10150 | -
MNXR146753_c5 | MNXM1137670 → MNXM1105810 | cytosol_5 | - | HLX47_RS03765 and HLX47_RS03760 and HLX47_RS03770 | -
MNXR145194_c5 | MNXM3 + MNXM1105810 → MNXM1 + MNXM40333 + MNXM1107898 | cytosol_5 | - | HLX47_RS06250 | -
MNXR99077_c5 | H2O + MNXM1107898 → MNXM9 + MNXM1105810 | cytosol_5 | - | HLX47_RS01360 or HLX47_RS06920 | -
MNXR146753_c5_r | MNXM1105810 → MNXM1137670 | cytosol_5 | - | - | -
MNXR157985_c5_r | MNXM1137670 → MNXM1105027 | cytosol_5 | - | HLX47_RS06930 | -
MNXR191954_c5 | MNXM3 + MNXM1105027 → MNXM1 + MNXM40333 + MNXM1105855 | cytosol_5 | - | HLX47_RS01750 | -
MNXR100245_c5 | 2 MNXM1 + MNXM20 + MNXM37 + 2 MNXM169 → 2 MNXM741173 + 2 MNXM178 | cytosol_5 | - | - | -
MNXR104863_c5 | MNXM76 + MNXM738068 + MNXM178 + MNXM732961 → 2 MNXM1 + H2O + MNXM23 + MNXM729302 + MNXM13 + MNXM962 + MNXM169 + MNXM107505 | cytosol_5 | - | HLX47_RS12370 or HLX47_RS13645 | -
MNXR159580_c5 | MNXM1 + MNXM169 + MNXM1168 → H2O + MNXM178 + MNXM606 | cytosol_5 | - | HLX47_RS06980 | -
MNXR159580_c5_r | H2O + MNXM178 + MNXM606 → MNXM1 + MNXM169 + MNXM1168 | cytosol_5 | - | - | -
MNXR101447_c5 | MNXM1 + MNXM1168 → H2O + MNXM606 | cytosol_5 | - | HLX47_RS11410 | -
MNXR100291_c5 | MNXM1 + MNXM20 + MNXM738702 + MNXM37 → 2 MNXM741173 + MNXM5 | cytosol_5 | - | HLX47_RS12220 | -
MNXR101242_c5 | MNXM737787 + MNXM5 → MNXM1 + MNXM738702 + MNXM2124 | cytosol_5 | - | HLX47_RS09130 | -
MNXR192594_c5 | MNXM1 + MNXM1105936 + MNXM1104451 → MNXM13 + MNXM1105762 + MNXM1104270 | cytosol_5 | - | HLX47_RS08115 and HLX47_RS08125 | -
MNXR190147_c5_r | MNXM1105762 + MNXM1104781 → MNXM1105936 + MNXM1104531 | cytosol_5 | - | HLX47_RS03505 or HLX47_RS11440 | -
MNXR190547_c5 | MNXM735438 + 2 MNXM1104531 → 2 H2O + 2 MNXM1104781 | cytosol_5 | - | HLX47_RS06470 or HLX47_RS11525 | -
MNXR190202_c5 | MNXM1104531 + MNXM1277 → MNXM1 + MNXM727276 + MNXM740144 | cytosol_5 | - | HLX47_RS09230 | -
MNXR145076_c5 | MNXM1 + MNXM738702 + MNXM731032 → MNXM5 + MNXM1453 + MNXM90886 | cytosol_5 | - | HLX47_RS01635 | -
MNXR99850_c5 | MNXM1453 → MNXM405 | cytosol_5 | - | HLX47_RS12810 or (HLX47_RS12820 and HLX47_RS12810) | -
MNXR103095_c5 | 2 MNXM405 → MNXM1 + 2 H2O + MNXM554 | cytosol_5 | - | HLX47_RS05035 | -
MNXR188145_c5 | 2 MNXM1 + MNXM738702 + MNXM1101285 → MNXM729302 + MNXM5 + MNXM1101868 | cytosol_5 | - | HLX47_RS00250 | -
MNXR188253_c5 | H2O + MNXM8 + MNXM1101868 → MNXM1 + MNXM10 + MNXM1104385 | cytosol_5 | - | HLX47_RS01785 | -
MNXR107148_c5_r | MNXM1 + MNXM10 + MNXM963 → MNXM8 + MNXM341 | cytosol_5 | - | - | -
MNXR100390_c5 | MNXM3 + MNXM341 → MNXM1 + MNXM40333 + MNXM734080 | cytosol_5 | - | HLX47_RS05345 or HLX47_RS09965 or HLX47_RS10700 or HLX47_RS11100 | -
MNXR188177_c5 | MNXM1 + H2O + MNXM1103553 → MNXM729302 + MNXM1102152 | cytosol_5 | - | none (spontaneous) | -
MNXR188541_c5 | H2O + MNXM1102152 → MNXM1 + MNXM11 + MNXM1104385 | cytosol_5 | - | HLX47_RS08805 | -
MNXR188149_c5 | H2O + MNXM3 + MNXM37 + MNXM1104385 → 2 MNXM1 + MNXM741173 + MNXM11 + MNXM728294 + MNXM1101285 | cytosol_5 | - | HLX47_RS05345 or HLX47_RS09965 or HLX47_RS10700 or HLX47_RS11100 | -
MNXR188121_c5 | MNXM286 + MNXM1101285 → MNXM1103285 + MNXM735047 | cytosol_5 | - | HLX47_RS08065 | -
MNXR190581_c5_r | MNXM40333 + MNXM1103285 → MNXM728294 + MNXM1103553 | cytosol_5 | - | HLX47_RS05455 or HLX47_RS10240 | -
MNXR190862_c5 | MNXM1104207 + MNXM1103553 → MNXM1 + MNXM1103285 + MNXM1103302 | cytosol_5 | - | HLX47_RS04595 or (HLX47_RS00245 and HLX47_RS06110 and HLX47_RS06115) | -
MNXR188119_c5_r | MNXM40333 + MNXM1103285 → MNXM3 + MNXM1101285 | cytosol_5 | - | HLX47_RS04965 | -
MNXR188143_c5 | H2O + MNXM1101285 → MNXM9 + MNXM1103400 | cytosol_5 | - | HLX47_RS08805 | -
MNXR145108_c5 | H2O + MNXM1103400 → MNXM1108051 + MNXM733114 | cytosol_5 | - | HLX47_RS05345 or HLX47_RS09965 or HLX47_RS10700 or HLX47_RS11100 | -
MNXR145141_c5 | MNXM1 + H2O + MNXM733114 → MNXM729302 + MNXM174 | cytosol_5 | - | HLX47_RS02705 | -
MNXR189022_c5 | MNXM1104453 + MNXM174 → MNXM11 + MNXM1104385 | cytosol_5 | - | HLX47_RS09270 | -
MNXR188525_c5 | H2O + MNXM1104385 → MNXM9 + MNXM1103769 | cytosol_5 | - | HLX47_RS00465 or HLX47_RS10400 | -
MNXR188726_c5 | MNXM9 + MNXM1103769 → MNXM174 + MNXM1103205 | cytosol_5 | - | HLX47_RS11855 | -
MNXR189820_c5 | MNXM1103205 → MNXM1104056 | cytosol_5 | - | HLX47_RS07375 or HLX47_RS13795 | -
MNXR188742_c5 | H2O + MNXM1104056 → MNXM9 + MNXM1108051 | cytosol_5 | - | HLX47_RS01260 or HLX47_RS04405 | -
MNXR145636_c5 | MNXM9 + MNXM1093344 → MNXM1106065 + MNXM1104039 | cytosol_5 | - | HLX47_RS01485 or HLX47_RS10045 | -
MNXR145636_c5_r | MNXM1106065 + MNXM1104039 → MNXM9 + MNXM1093344 | cytosol_5 | - | HLX47_RS11635 | -
MNXR102236_c5 | MNXM9 + MNXM1088 → MNXM138 + MNXM3329 | cytosol_5 | - | HLX47_RS01510 or HLX47_RS11450 | -
MNXR145910_c5 | MNXM9 + MNXM1104300 → MNXM727276 + MNXM2105 | cytosol_5 | - | HLX47_RS01510 or HLX47_RS11450 | -
MNXR145910_c5_r | MNXM727276 + MNXM2105 → MNXM9 + MNXM1104300 | cytosol_5 | - | HLX47_RS12015 | -
MNXR187724_c5 | MNXM9 + MNXM1106000 → H2O + MNXM1104316 | cytosol_5 | - | HLX47_RS01510 or HLX47_RS11450 | -
MNXR191970_c5 | H2O + MNXM1104316 → MNXM1105858 + MNXM1137670 | cytosol_5 | - | HLX47_RS09030 or HLX47_RS08950 | -
MNXR195411_c5 | MNXM1105858 → MNXM1137717 | cytosol_5 | - | - | -
MNXR195408_c5 | H2O + MNXM1137717 → MNXM9 + MNXM1105941 | cytosol_5 | - | - | -
MNXR192546_c5 | MNXM735438 + MNXM1105941 → MNXM1 + H2O + MNXM1105765 | cytosol_5 | - | - | -
MNXR188185_c5 | MNXM1105765 → MNXM731183 | cytosol_5 | - | HLX47_RS06930 | -
MNXR188185_c5_r | MNXM731183 → MNXM1105765 | cytosol_5 | - | HLX47_RS06930 | -
MNXR192546_c5_r | MNXM1 + H2O + MNXM1105765 → MNXM735438 + MNXM1105941 | cytosol_5 | - | HLX47_RS05840 or HLX47_RS11300 | -
MNXR189676_c5 | MNXM8 + MNXM1105941 → MNXM1 + MNXM10 + MNXM1102163 | cytosol_5 | - | HLX47_RS11950 and HLX47_RS11945 | -
MNXR152733_c5_r | MNXM1 + MNXM10 + MNXM731281 → MNXM8 + MNXM1018 | cytosol_5 | - | HLX47_RS10090 and HLX47_RS10095 | -
MNXR95708_c5 | MNXM8 + MNXM729800 → MNXM1 + MNXM10 + MNXM736417 | cytosol_5 | - | HLX47_RS12220 | -
MNXR152814_c5_r | MNXM1 + MNXM10 + MNXM1106007 → MNXM8 + MNXM1093479 | cytosol_5 | - | HLX47_RS03805 | -
MNXR95752_c5 | H2O + MNXM8 + MNXM2212 → 2 MNXM1 + MNXM29 + MNXM10 | cytosol_5 | - | - | -
MNXR95708_c5_r | MNXM1 + MNXM10 + MNXM736417 → MNXM8 + MNXM729800 | cytosol_5 | - | HLX47_RS02845 | -
MNXR96232_c5 | MNXM8 + MNXM1104965 → MNXM1 + MNXM10 + MNXM729595 | cytosol_5 | - | - | -
MNXR95752_c5_r | 2 MNXM1 + MNXM29 + MNXM10 → H2O + MNXM8 + MNXM2212 | cytosol_5 | - | HLX47_RS02845 | -
MNXR96237_c5 | H2O + MNXM8 + MNXM457 → 2 MNXM1 + MNXM289 + MNXM10 | cytosol_5 | - | HLX47_RS13385 | -